# D-Amino acid metabolism - Streptococcus pyogenes Alab49 (serotype M53)
KEGG pathway stz00470
Organism: Streptococcus pyogenes Alab49 (serotype M53) (Prokaryotes > Bacteria > Bacilli > Streptococcus)
Genes are placed on KEGG's reference pathway by orthology. The organism may not use every step.
Class: Metabolism > Metabolism of other amino acids

Reactions
- L-Alanine <=> D-Alanine (R00401, EC 5.1.1.1). Catalysed by alanine racemase: alr (SPYALAB49_001525).
- D-Alanine => D-Alanyl-D-alanine. ATP + 2 D-Alanine <=> ADP + Orthophosphate + D-Alanyl-D-alanine (R01150, EC 6.3.2.4). Catalysed by D-alanine-D-alanine ligase: ddl (SPYALAB49_001156).
- D-Alanine => O-D-Alanyl-poly(ribitol phosphate). ATP + D-Alanine + Poly(ribitol phosphate) <=> AMP + Diphosphate + O-D-Alanyl-poly(ribitol phosphate) (R02718, EC 6.1.1.13). Catalysed by D-alanine--poly(phosphoribitol) ligase subunit 1: dltA (SPYALAB49_001064); D-alanine--poly(phosphoribitol) ligase subunit 2: dltC (SPYALAB49_001062).
- D-Glutamate => UDP-N-acetylmuramoyl-L-alanyl-D-glutamate. ATP + UDP-N-acetylmuramoyl-L-alanine + D-Glutamate <=> ADP + Orthophosphate + UDP-N-acetylmuramoyl-L-alanyl-D-glutamate (R02783, EC 6.3.2.9). Catalysed by UDP-N-acetylmuramoylalanine--D-glutamate ligase: murD (SPYALAB49_001235).
- L-Glutamate <=> D-Glutamate (R00260, EC 5.1.1.3). Catalysed by glutamate racemase: murI (SPYALAB49_000332).
